One subsystem of AGORA2 Enterococcus faecalis UAA907, a genome-scale metabolic model of Enterococcus faecalis UAA907, version 2.01: 173 reactions and 180 genes (part 1 of 2).

- 1,5-Diaminopentane [cytosol] → 1,5-Diaminopentane [extracellular space]. 1,5-Diaminopentane (cadaverine) export, no gene assigned.
- 2-Oxobutanoate [extracellular space] + proton [extracellular space] ⇌ 2-Oxobutanoate [cytosol] + proton [cytosol]. 2-Oxobutanoate transport via proton symport, reversible, no gene assigned.
- 4-Aminobenzoate [extracellular space] + proton [extracellular space] → 4-Aminobenzoate [cytosol] + proton [cytosol]. 4-aminobenzoic acid transport via proton symport, no gene assigned.
- 5-Fluorouracil [extracellular space] ⇌ 5-Fluorouracil [cytosol]. 5-Fluorouracil transport via Faciliated Diffusion, no gene assigned.
- Acetaldehyde [extracellular space] ⇌ Acetaldehyde [cytosol]. Acetaldehyde Reversible Transport, no gene assigned.
- N-acetyl-D-glucosamine [extracellular space] + proton [extracellular space] → N-acetyl-D-glucosamine [cytosol] + proton [cytosol]. N-acetylglucosamine transport via proton symport irreversible, no gene assigned.
- N-acetyl-D-glucosamine [extracellular space] + Phosphoenolpyruvate [cytosol] → N-acetyl-D-glucosamine 6-phosphate(2-) [cytosol] + Pyruvate [cytosol]. N-Acetyl-D-glucosamine transport via PEP:Pyr PTS (EC 2.7.1.69), encoded by SCS_RS06020 and SCS_RS10815 and SCS_RS10815 and unknown gene.
- proton [extracellular space] + Pyruvate [extracellular space] ⇌ proton [cytosol] + Pyruvate [cytosol]. Transport of Pyruvate Reversible via Proton Symport, no gene assigned.
- (R)-Acetoin [extracellular space] ⇌ (R)-Acetoin [cytosol]. R acetoin diffusion, no gene assigned.
- Acetate [extracellular space] ⇌ Acetate [cytosol]. acetate transporter, no gene assigned.
- Adenine [extracellular space] + proton [extracellular space] → Adenine [cytosol] + proton [cytosol]. adenine transport in via proton symport, no gene assigned.
- Adenosine [extracellular space] + proton [extracellular space] ⇌ Adenosine [cytosol] + proton [cytosol]. Adenosine Transport Cnt3, no gene assigned.
- Adenosylcobalamin [extracellular space] + ATP [cytosol] + Water [cytosol] → Adenosylcobalamin [cytosol] + ADP [cytosol] + proton [cytosol] + hydrogenphosphate [cytosol]. Adenosylcobalamin transport via ABC system, encoded by 1157376.3.1586_54.peg or 1157376.3.1587_56.peg.
- L-alanyl-L-aspartate [extracellular space] + ATP [cytosol] + Water [cytosol] → ADP [cytosol] + L-alanyl-L-aspartate [cytosol] + proton [cytosol] + hydrogenphosphate [cytosol]. L-alanyl-L-aspartate transport via ABC system, encoded by (SCS_RS16535 or SCS_RS06900) or (SCS_RS16525 or SCS_RS06890) or (SCS_RS16540 or SCS_RS06895) or (SCS_RS17445 or SCS_RS12135 or SCS_RS10805 or SCS_RS16520 or SCS_RS16440 or SCS_RS15100 or SCS_RS06470 or SCS_RS04010 or SCS_RS08390 or SCS_RS16290 or SCS_RS06875).
- L-alanyl-L-glutamine [extracellular space] + ATP [cytosol] + Water [cytosol] → ADP [cytosol] + L-alanyl-L-glutamine [cytosol] + proton [cytosol] + hydrogenphosphate [cytosol]. L-alanyl-L-glutamine transport via ABC system, encoded by (SCS_RS16535 or SCS_RS06900) or (SCS_RS16525 or SCS_RS06890) or (SCS_RS16540 or SCS_RS06895) or (SCS_RS15100 or SCS_RS06470 or SCS_RS04010 or SCS_RS08390 or SCS_RS16290 or SCS_RS06875 or SCS_RS16440 or SCS_RS17445 or SCS_RS12135 or SCS_RS16520 or SCS_RS10805).
- L-alanyl-L-glutamate [extracellular space] + ATP [cytosol] + Water [cytosol] → ADP [cytosol] + L-alanyl-L-glutamate [cytosol] + proton [cytosol] + hydrogenphosphate [cytosol]. L-alanyl-L-glutamate transport via ABC system, encoded by (SCS_RS06900 or SCS_RS16535) or (SCS_RS06890 or SCS_RS16525) or (SCS_RS16540 or SCS_RS06895) or (SCS_RS04010 or SCS_RS08390 or SCS_RS15100 or SCS_RS06470 or SCS_RS06875 or SCS_RS16290 or SCS_RS16440 or SCS_RS12135 or SCS_RS17445 or SCS_RS10805 or SCS_RS16520).
- L-alanylglycine [extracellular space] + ATP [cytosol] + Water [cytosol] → ADP [cytosol] + L-alanylglycine [cytosol] + proton [cytosol] + hydrogenphosphate [cytosol]. L-alanylglycine transport via ABC system, encoded by (SCS_RS16535 or SCS_RS06900) or (SCS_RS16525 or SCS_RS06890) or (SCS_RS06895 or SCS_RS16540) or (SCS_RS16440 or SCS_RS04010 or SCS_RS08390 or SCS_RS15100 or SCS_RS06470 or SCS_RS06875 or SCS_RS16290 or SCS_RS12135 or SCS_RS17445 or SCS_RS10805 or SCS_RS16520).
- L-alanyl-L-histidine [extracellular space] + ATP [cytosol] + Water [cytosol] → ADP [cytosol] + L-alanyl-L-histidine [cytosol] + proton [cytosol] + hydrogenphosphate [cytosol]. L-alanyl-L-histidine transport via ABC system, encoded by (SCS_RS16535 or SCS_RS06900) or (SCS_RS16525 or SCS_RS06890) or (SCS_RS16540 or SCS_RS06895) or (SCS_RS16440 or SCS_RS06875 or SCS_RS16290 or SCS_RS15100 or SCS_RS06470 or SCS_RS08390 or SCS_RS04010 or SCS_RS10805 or SCS_RS16520 or SCS_RS17445 or SCS_RS12135).
- L-alanyl-L-leucine [extracellular space] + ATP [cytosol] + Water [cytosol] → ADP [cytosol] + L-alanyl-L-leucine [cytosol] + proton [cytosol] + hydrogenphosphate [cytosol]. L-alanyl-L-leucine transport via ABC system, encoded by (SCS_RS16535 or SCS_RS06900) or (SCS_RS16525 or SCS_RS06890) or (SCS_RS06895 or SCS_RS16540) or (SCS_RS10805 or SCS_RS16520 or SCS_RS17445 or SCS_RS12135 or SCS_RS16440 or SCS_RS16290 or SCS_RS06875 or SCS_RS15100 or SCS_RS06470 or SCS_RS08390 or SCS_RS04010).
- L-alanine [extracellular space] ⇌ L-alanine [cytosol]. Transport of Alanine via Pat4, encoded by 1157376.3.1076.peg.
- L-alanyl-L-threonine [extracellular space] + ATP [cytosol] + Water [cytosol] → ADP [cytosol] + L-alanyl-L-threonine [cytosol] + proton [cytosol] + hydrogenphosphate [cytosol]. L-alanyl-L-threonine transport via ABC system, encoded by (SCS_RS16535 or SCS_RS06900) or (SCS_RS16525 or SCS_RS06890) or (SCS_RS06895 or SCS_RS16540) or (SCS_RS08390 or SCS_RS04010 or SCS_RS15100 or SCS_RS06470 or SCS_RS16290 or SCS_RS06875 or SCS_RS16440 or SCS_RS12135 or SCS_RS17445 or SCS_RS16520 or SCS_RS10805).
- Allantoin [extracellular space] + proton [extracellular space] ⇌ Allantoin [cytosol] + proton [cytosol]. Allatoin transport in via proton symport, encoded by SCS_RS17280 or SCS_RS16090.
- Arbutin [extracellular space] + Phosphoenolpyruvate [cytosol] → Arbutin 6-phosphate [cytosol] + Pyruvate [cytosol]. arbutin transport via PEP:Pyr PTS, encoded by SCS_RS06020 and (SCS_RS14520 or SCS_RS11270 or SCS_RS04835) and (SCS_RS14520 or SCS_RS11270 or SCS_RS04835) and (SCS_RS14520 or SCS_RS04835 or SCS_RS11270) and unknown gene.
- L-arabinose [extracellular space] + ATP [cytosol] + Water [cytosol] → ADP [cytosol] + L-arabinose [cytosol] + proton [cytosol] + hydrogenphosphate [cytosol]. L-arabinose transport via ABC system (EC 3.6.3.17), encoded by (SCS_RS13420 and SCS_RS13415 and SCS_RS13425) or SCS_RS07030.
- L-arginine [extracellular space] + ATP [cytosol] + Water [cytosol] → ADP [cytosol] + L-arginine [cytosol] + proton [cytosol] + hydrogenphosphate [cytosol]. L-arginine transport via ABC system (EC 3.6.3.21), encoded by 1157376.3.680_30.peg.
- L-arginine [extracellular space] + Ornithine [cytosol] ⇌ L-arginine [cytosol] + Ornithine [extracellular space]. Y+Lat2 Utilized Transport, encoded by 1157376.3.163.peg.
- L-arginine [extracellular space] + proton [extracellular space] → L-arginine [cytosol] + proton [cytosol]. L arginine transport in via proton symport, no gene assigned.
- Arsenobetaine [extracellular space] + ATP [cytosol] + Water [cytosol] → ADP [cytosol] + Arsenobetaine [cytosol] + proton [cytosol] + hydrogenphosphate [cytosol]. arsenobetaine transport in via ABC system, encoded by SCS_RS14715 and SCS_RS14710 and SCS_RS14715.
- L-asparagine [extracellular space] + proton [extracellular space] ⇌ L-asparagine [cytosol] + proton [cytosol]. L-asparagine reversible transport via proton symport, no gene assigned.
- L-aspartate [extracellular space] + proton [extracellular space] ⇌ L-aspartate [cytosol] + proton [cytosol]. L-aspartate reversible transport via proton symport, no gene assigned.
- (R)-3-hydroxybutyrate [extracellular space] ⇌ (R)-3-hydroxybutyrate [cytosol]. Transport of (R)-3-hydroxybutanoate [extraorganism-cytosol](passive), encoded by SCS_RS13610.
- calcium(2+) [extracellular space] + proton [cytosol] → calcium(2+) [cytosol] + proton [extracellular space]. Calcium transport via proton antiport, irreversible, no gene assigned.
- ATP [cytosol] + Cob(I)alamin [extracellular space] + Water [cytosol] → ADP [cytosol] + Cob(I)alamin [cytosol] + proton [cytosol] + hydrogenphosphate [cytosol]. Cob(1)alamin transport via ABC system (EC 3.6.3.33), encoded by SCS_RS11425 and SCS_RS11420 and SCS_RS11415 and unknown gene.
- ATP [cytosol] + Cob(II)alamin [extracellular space] + Water [cytosol] → ADP [cytosol] + Cob(II)alamin [cytosol] + proton [cytosol] + hydrogenphosphate [cytosol]. Cob(II)alamin transport via ABC system, encoded by SCS_RS11415 and SCS_RS11420 and SCS_RS11425.
- ATP [cytosol] + Cadmium [cytosol] + Water [cytosol] → ADP [cytosol] + Cadmium [extracellular space] + proton [cytosol] + hydrogenphosphate [cytosol]. cadmium transport out via ABC system (EC 3.6.3.3, 3.6.3.46), encoded by SCS_RS17690 or SCS_RS14640 or SCS_RS06245 or SCS_RS10605 or SCS_RS06725.
- cellobiose [extracellular space] + Phosphoenolpyruvate [cytosol] → 6-Phospho-beta-D-glucosyl-(1,4)-D-glucose [cytosol] + Pyruvate [cytosol]. cellobiose transport via PEPPyr PTS, encoded by ((SCS_RS07725 or SCS_RS06550 or SCS_RS10905 or SCS_RS09110 or SCS_RS04940 or SCS_RS07755) and SCS_RS07750) or (SCS_RS12030 or SCS_RS09105 or SCS_RS07745 or SCS_RS07720).
- ATP [cytosol] + L-cysteinylglycine [extracellular space] + Water [cytosol] → ADP [cytosol] + L-cysteinylglycine [cytosol] + proton [cytosol] + hydrogenphosphate [cytosol]. L-cysteinylglycine transport via ABC system, encoded by (SCS_RS16535 or SCS_RS06900) or (SCS_RS16525 or SCS_RS06890) or (SCS_RS16540 or SCS_RS06895) or (SCS_RS16440 or SCS_RS08390 or SCS_RS04010 or SCS_RS15100 or SCS_RS06470 or SCS_RS16290 or SCS_RS06875 or SCS_RS12135 or SCS_RS17445 or SCS_RS10805 or SCS_RS16520).
- ATP [cytosol] + Choline [extracellular space] + Water [cytosol] → ADP [cytosol] + Choline [cytosol] + proton [cytosol] + hydrogenphosphate [cytosol]. choline transport via ABC system, encoded by SCS_RS06680 and SCS_RS06685 and SCS_RS06675 and SCS_RS06690.
- ATP [cytosol] + Choline sulfate [extracellular space] + Water [cytosol] → ADP [cytosol] + Choline sulfate [cytosol] + proton [cytosol] + hydrogenphosphate [cytosol]. Choline ABC transport, encoded by SCS_RS06680 and SCS_RS06685 and SCS_RS06675 and SCS_RS06690.
- Citrate [extracellular space] + proton [extracellular space] → Citrate [cytosol] + proton [cytosol]. citrate transport in via proton symport, no gene assigned.
- Carbon dioxide [extracellular space] ⇌ Carbon dioxide [cytosol]. CO2 Transporter via Diffusion, no gene assigned.
- Co2+ [cytosol] ⇌ Co2+ [extracellular space]. cobalt transport in/out via permease (no H+), encoded by SCS_RS07585.
- ATP [cytosol] + L-Carnitine [extracellular space] + Water [cytosol] → ADP [cytosol] + L-Carnitine [cytosol] + proton [cytosol] + hydrogenphosphate [cytosol]. L-carnitine transport via ABC system, encoded by SCS_RS06690 and SCS_RS06675 and SCS_RS06685 and SCS_RS06680.
- cytosine [extracellular space] + proton [extracellular space] → cytosine [cytosol] + proton [cytosol]. cytosine transport in via proton symport, encoded by SCS_RS17280.
- ATP [cytosol] + crotonobetaine [extracellular space] + Water [cytosol] → ADP [cytosol] + crotonobetaine [cytosol] + proton [cytosol] + hydrogenphosphate [cytosol]. Crotono-betaine ABC transport, encoded by SCS_RS14715 and SCS_RS14710 and SCS_RS14715.
- L-cysteine [extracellular space] + proton [extracellular space] ⇌ L-cysteine [cytosol] + proton [cytosol]. L-cysteine reversible transport via proton symport, no gene assigned.
- ATP [cytosol] + Gemcitabine [extracellular space] + Water [cytosol] → ADP [cytosol] + Gemcitabine [cytosol] + proton [cytosol] + hydrogenphosphate [cytosol]. Gemcitabine (2,2-difluorodeoxycytidine) Purine nucleoside ABC transporter, encoded by 1157376.3.193_22.peg or 1157376.3.194_22.peg or 1157376.3.195_23.peg or 1157376.3.196_24.peg or 1157376.3.197_25.peg.
- 2,2-Difluorodeoxyuridine [cytosol] → 2,2-Difluorodeoxyuridine [extracellular space]. 2,2-Difluorodeoxyuridine export, encoded by 1157376.3.193_22.peg or 1157376.3.194_22.peg or 1157376.3.195_23.peg or 1157376.3.196_24.peg or 1157376.3.197_25.peg.
- L-dopa [extracellular space] + Dopamine [cytosol] ⇌ L-dopa [cytosol] + Dopamine [extracellular space]. L-Dopa/Dopamine antiport, encoded by 1157376.3.427.peg.
- L-dopa [extracellular space] + Dopamine [cytosol] + proton [cytosol] + Sodium [extracellular space] ⇌ L-dopa [cytosol] + Dopamine [extracellular space] + proton [extracellular space] + Sodium [cytosol]. L-Dopa/Dopamine antiport via Na+ and proton, encoded by 1157376.3.428.peg.
- ATP [cytosol] + 2-deoxy-D-ribose [extracellular space] + Water [cytosol] → ADP [cytosol] + 2-deoxy-D-ribose [cytosol] + proton [cytosol] + hydrogenphosphate [cytosol]. Deoxyribose transport via ABC system, encoded by unknown genes and SCS_RS15905 and unknown gene.
- proton [extracellular space] + D-lactate [extracellular space] ⇌ proton [cytosol] + D-lactate [cytosol]. D-Lactate Transport via Proton Symport, no gene assigned.
- Ethanolamine [extracellular space] + proton [extracellular space] → Ethanolamine [cytosol] + proton [cytosol]. Ethanolamine transport in via proton symport, encoded by SCS_RS11325.
- Ethanol [extracellular space] + proton [extracellular space] ⇌ Ethanol [cytosol] + proton [cytosol]. ethanol reversible transport via proton symport, no gene assigned.
- 5-Fluorocytosine [extracellular space] ⇌ 5-Fluorocytosine [cytosol]. 5-fluorocytosine transport via Faciliated Diffusion, no gene assigned.
- ATP [cytosol] + Fe2+ [extracellular space] + Water [cytosol] → ADP [cytosol] + Fe2+ [cytosol] + proton [cytosol] + hydrogenphosphate [cytosol]. iron (II) transport via ABC system, encoded by SCS_RS05495.
- ATP [cytosol] + Fe3+ [extracellular space] + Water [cytosol] → ADP [cytosol] + Fe3+ [cytosol] + proton [cytosol] + hydrogenphosphate [cytosol]. iron (III) transport via ABC system (EC 3.6.3.30), no gene assigned.
- ATP [cytosol] + Ferrichrome [extracellular space] + Water [cytosol] → ADP [cytosol] + Ferrichrome [cytosol] + proton [cytosol] + hydrogenphosphate [cytosol]. Ferrichrome transport via ABC module, encoded by (SCS_RS16450 and SCS_RS16445 and (SCS_RS16460 or SCS_RS16455)) or unknown genes and SCS_RS04425 and unknown gene).
- ATP [cytosol] + Folate [cytosol] + Water [cytosol] → ADP [cytosol] + Folate [extracellular space] + proton [cytosol] + hydrogenphosphate [cytosol]. Folate Transport by ABCa11, encoded by 1157376.3.725_25.peg.
- Folate [cytosol] → Folate [extracellular space]. Folate secretion, no gene assigned.
- Formate [extracellular space] + proton [extracellular space] ⇌ Formate [cytosol] + proton [cytosol]. formate transport in via proton symport, encoded by SCS_RS16385 or SCS_RS10535.
- D-Fructose [extracellular space] + Phosphoenolpyruvate [cytosol] → D-Fructose 1-phosphate [cytosol] + Pyruvate [cytosol]. D-fructose transport via PEP:Pyr PTS, encoded by (SCS_RS06050 or SCS_RS10840 or SCS_RS10835 or SCS_RS10830) and SCS_RS06020 and (SCS_RS10830 or SCS_RS06050 or SCS_RS10840) and unknown gene and (SCS_RS10840 or SCS_RS06050 or SCS_RS10830).
- D-Fructose [extracellular space] ⇌ D-Fructose [cytosol]. Transport of D-Fructose via Uniport, no gene assigned.
- galactitol [extracellular space] + Phosphoenolpyruvate [cytosol] → Galactitol 1-phosphate [cytosol] + Pyruvate [cytosol]. Galactitol transport via PEP:Pyr PTS, encoded by unknown genes and SCS_RS06020.
- ATP [cytosol] + D-Galactose [extracellular space] + Water [cytosol] → ADP [cytosol] + D-Galactose [cytosol] + proton [cytosol] + hydrogenphosphate [cytosol]. D-galactose transport via ABC system (EC 3.6.3.17), no gene assigned.
- D-Glucosamine [extracellular space] + Phosphoenolpyruvate [cytosol] → D-Glucosamine 6-phosphate [cytosol] + Pyruvate [cytosol]. D-glucosamine transport via PEP:Pyr PTS, encoded by SCS_RS06020 and unknown gene.
- ATP [cytosol] + gamma-butyrobetaine [extracellular space] + Water [cytosol] → ADP [cytosol] + gamma-butyrobetaine [cytosol] + proton [cytosol] + hydrogenphosphate [cytosol]. gbbtn[c] ABC transport, encoded by SCS_RS14715 and SCS_RS14710 and SCS_RS14715.
- D-gluconate [extracellular space] + proton [extracellular space] ⇌ D-gluconate [cytosol] + proton [cytosol]. D-gluconate transport via proton symport, reversible, no gene assigned.
- ATP [cytosol] + D-glucose [extracellular space] + Water [cytosol] → ADP [cytosol] + D-glucose [cytosol] + proton [cytosol] + hydrogenphosphate [cytosol]. D-glucose transport via ABC system (EC 3.6.3.17), encoded by (SCS_RS13420 and SCS_RS13415 and SCS_RS13425) or SCS_RS07030.
- D-glucose [extracellular space] + Phosphoenolpyruvate [cytosol] → D-Glucose 6-phosphate [cytosol] + Pyruvate [cytosol]. D-glucose transport via PEP:Pyr PTS, encoded by (SCS_RS13950 and unknown genes or (SCS_RS13950 and unknown genes and SCS_RS06020) or ((SCS_RS03855 or SCS_RS07155) and (SCS_RS07155 or SCS_RS03855)).
- ATP [cytosol] + L-glutamine [extracellular space] + Water [cytosol] → ADP [cytosol] + L-glutamine [cytosol] + proton [cytosol] + hydrogenphosphate [cytosol]. L-glutamine transport via ABC system (EC 3.6.3.21), encoded by 1157376.3.1619_24.peg.
- L-glutamate [extracellular space] + proton [extracellular space] ⇌ L-glutamate [cytosol] + proton [cytosol]. L-glutamate transport via proton symport, reversible, encoded by SCS_RS05125.
- ATP [cytosol] + Glycyl-L-asparagine [extracellular space] + Water [cytosol] → ADP [cytosol] + Glycyl-L-asparagine [cytosol] + proton [cytosol] + hydrogenphosphate [cytosol]. Glycyl-L-asparagine transport via ABC system, encoded by (SCS_RS06900 or SCS_RS16535) or (SCS_RS16525 or SCS_RS06890) or (SCS_RS06895 or SCS_RS16540) or (SCS_RS10805 or SCS_RS16520 or SCS_RS17445 or SCS_RS12135 or SCS_RS06875 or SCS_RS16290 or SCS_RS06470 or SCS_RS15100 or SCS_RS04010 or SCS_RS08390 or SCS_RS16440).
- ATP [cytosol] + Glycyl-L-aspartate [extracellular space] + Water [cytosol] → ADP [cytosol] + Glycyl-L-aspartate [cytosol] + proton [cytosol] + hydrogenphosphate [cytosol]. Glycyl-L-aspartate transport via ABC system, encoded by (SCS_RS06900 or SCS_RS16535) or (SCS_RS16525 or SCS_RS06890) or (SCS_RS06895 or SCS_RS16540) or (SCS_RS16440 or SCS_RS15100 or SCS_RS06470 or SCS_RS04010 or SCS_RS08390 or SCS_RS16290 or SCS_RS06875 or SCS_RS17445 or SCS_RS12135 or SCS_RS16520 or SCS_RS10805).
- ATP [cytosol] + glycine betaine [extracellular space] + Water [cytosol] → ADP [cytosol] + glycine betaine [cytosol] + proton [cytosol] + hydrogenphosphate [cytosol]. Glycine betaine transport via ABC system, encoded by (SCS_RS14715 and SCS_RS14715 and SCS_RS14710) or SCS_RS05750 or SCS_RS05755 or SCS_RS14710.
- ATP [cytosol] + Gly-Cys [extracellular space] + Water [cytosol] → ADP [cytosol] + Gly-Cys [cytosol] + proton [cytosol] + hydrogenphosphate [cytosol]. Gly-Cys ABC transporter, encoded by (SCS_RS16535 or SCS_RS06900) or (SCS_RS16525 or SCS_RS06890) or (SCS_RS16540 or SCS_RS06895) or (SCS_RS17445 or SCS_RS12135 or SCS_RS10805 or SCS_RS16520 or SCS_RS06470 or SCS_RS15100 or SCS_RS08390 or SCS_RS04010 or SCS_RS16290 or SCS_RS06875 or SCS_RS16440).
- Glycerol [cytosol] ⇌ Glycerol [extracellular space]. Glycerol Transport via Channel, encoded by SCS_RS12365 or SCS_RS12580.
- ATP [cytosol] + Glycyl-L-glutamine [extracellular space] + Water [cytosol] → ADP [cytosol] + Glycyl-L-glutamine [cytosol] + proton [cytosol] + hydrogenphosphate [cytosol]. Glycyl-L-glutamine transport via ABC system, encoded by (SCS_RS16535 or SCS_RS06900) or (SCS_RS06890 or SCS_RS16525) or (SCS_RS16540 or SCS_RS06895) or (SCS_RS16290 or SCS_RS06875 or SCS_RS04010 or SCS_RS08390 or SCS_RS15100 or SCS_RS06470 or SCS_RS16440 or SCS_RS16520 or SCS_RS10805 or SCS_RS12135 or SCS_RS17445).
- ATP [cytosol] + Glycyl-L-glutamate [extracellular space] + Water [cytosol] → ADP [cytosol] + Glycyl-L-glutamate [cytosol] + proton [cytosol] + hydrogenphosphate [cytosol]. Glycyl-L-glutamate transport via ABC system, encoded by (SCS_RS06900 or SCS_RS16535) or (SCS_RS06890 or SCS_RS16525) or (SCS_RS16540 or SCS_RS06895) or (SCS_RS12135 or SCS_RS17445 or SCS_RS10805 or SCS_RS16520 or SCS_RS08390 or SCS_RS04010 or SCS_RS15100 or SCS_RS06470 or SCS_RS16290 or SCS_RS06875 or SCS_RS16440).
- Glycylleucine [extracellular space] + proton [extracellular space] → Glycylleucine [cytosol] + proton [cytosol]. Transport of Glycylleucine by the Apical Pept1 Amino Acid Transporters, encoded by (SCS_RS06900 or SCS_RS16535) or (SCS_RS16525 or SCS_RS06890) or (SCS_RS06895 or SCS_RS16540) or (SCS_RS16290 or SCS_RS06875 or SCS_RS15100 or SCS_RS06470 or SCS_RS08390 or SCS_RS04010 or SCS_RS16440 or SCS_RS10805 or SCS_RS16520 or SCS_RS17445 or SCS_RS12135).
- ATP [cytosol] + Glycyl-L-methionine [extracellular space] + Water [cytosol] → ADP [cytosol] + Glycyl-L-methionine [cytosol] + proton [cytosol] + hydrogenphosphate [cytosol]. Glycyl-L-methionine transport via ABC system, encoded by (SCS_RS06900 or SCS_RS16535) or (SCS_RS06890 or SCS_RS16525) or (SCS_RS16540 or SCS_RS06895) or (SCS_RS16440 or SCS_RS04010 or SCS_RS08390 or SCS_RS15100 or SCS_RS06470 or SCS_RS16290 or SCS_RS06875 or SCS_RS12135 or SCS_RS17445 or SCS_RS16520 or SCS_RS10805).

Subsystem: Transport, extracellular